Citrate cycle (TCA cycle) in Lacticaseibacillus casei DSM 20011 = JCM 1134 = ATCC 393
Subsystem of Lactobacillus casei DSM 20011 = JCM 1134 (Tjmoutinho/Lactobacillus), a genome-scale metabolic model of Lacticaseibacillus casei DSM 20011 = JCM 1134 = ATCC 393. It holds 3 reactions and 2 genes.
The model file names no subsystems; reactions are grouped by the subsystem or pathway that their identifiers have in BiGG, VMH, KEGG or MetaCyc, so a group may be only a fragment of its pathway.

- L-Malate ⇌ H2O + Fumarate in the cytosol. (S)-malate hydro-lyase (fumarate-forming) (EC 4.2.1.2), encoded by 1423732_._4_._peg_._612.
- Lipoamide + 3-Carboxy-1-hydroxypropyl-ThPP ⇌ TPP + S-Succinyldihydrolipoamide in the cytosol. 3-Carboxy-1-hydroxypropyl-ThPP:lipoamde (EC 1.2.4.2), encoded by 1423732_._4_._peg_._1650.
- 2-Oxoglutarate + TPP + H+ → CO2 + 3-Carboxy-1-hydroxypropyl-ThPP in the cytosol. 2-Oxoglutarate:Thiamin diphosphate 2-oxidoreductase(decarboxylating (EC 1.2.4.2), encoded by 1423732_._4_._peg_._1650.

Genes: 1423732_._4_._peg_._1650, 1423732_._4_._peg_._612